A KEGG organism pathway
Organism: Brucella pinnipedialis 6/566 (Prokaryotes > Bacteria > Alphaproteobacteria > Brucella)
Derived from the reference map by orthology, which does not show that the pathway is active here.

## Genes
- rppH (DK65_1682): RNA pyrophosphohydrolase [K08311; EC 3.6.1.-]
- DK65_457: ribonuclease, Rne/Rng family domain protein [K08300; EC 3.1.26.12]
- eno (DK65_242): phosphopyruvate hydratase [K01689; EC 4.2.1.11]
- pnp (DK65_1375): polyribonucleotide nucleotidyltransferase [K00962; EC 2.7.7.8]
- DK65_326: DEAD/DEAH box helicase family protein [K11927; EC 5.6.2.7]
- rnr (DK65_3025): ribonuclease R [K12573; EC 3.1.13.1]
- DK65_1241: DEAD/DEAH box helicase family protein [K05592; EC 5.6.2.7]
- rho (DK65_1472): transcription termination factor Rho [K03628]
- DK65_548: metallo-beta-lactamase superfamily protein [K12574; EC 3.1.-.-]
- dnaK (DK65_1414): chaperone protein DnaK [K04043]
- groL (DK65_2278): chaperonin GroL [K04077; EC 5.6.1.7]
- hfq (DK65_261): RNA chaperone Hfq [K03666]
- ppk1 (DK65_614): polyphosphate kinase 1 [K00937; EC 2.7.4.1]
- ppk2 (DK65_1045): polyphosphate kinase 2 [K22468; EC 2.7.4.34]
- DK65_1936: poly A polymerase head domain protein [K00970; EC 2.7.7.19]

This pathway is RNA degradation - Brucella pinnipedialis 6/566.
KEGG pathway bpv03018
Class: Genetic Information Processing > Folding, sorting and degradation

The correct processing, quality control and turnover of cellular RNA molecules are critical to many aspects in the expression of genetic information. In eukaryotes, two major pathways of mRNA decay exist and both pathways are initiated by poly(A) shortening of the mRNA. In the 5' to 3' pathway, this is followed by decapping which then permits the 5' to 3' exonucleolytic degradation of transcripts. In the 3' to 5' pathway, the exosome, a large multisubunit complex, plays a key role. The exosome exists in archaeal cells, too. In bacteria, endoribonuclease E, a key enzyme involved in RNA decay and processing, organizes a protein complex called degradosome. RNase E or R interacts with the phosphate-dependent exoribonuclease polynucleotide phosphorylase, DEAD-box helicases, and additional factors in the RNA-degrading complex.
